Starch and sucrose metabolism in an organism or community that the file does not name
Subsystem of M_xanthus_V4_efflux_P_Yeast (BondonMickael/M_xanthus-E_coli-Predation), a genome-scale metabolic model of an organism or community that the file does not name. It holds 7 reactions and 8 genes.
The model file names no subsystems; reactions are grouped by the subsystem or pathway that their identifiers have in BiGG, VMH, KEGG or MetaCyc, so a group may be only a fragment of its pathway.

1. Maltose alpha-D-glucosylmutase (rxn01134_c), EC 5.4.99.16
   Maltose <-> TRHL  (cytosol)
   Genes: MXAN_3683 and MXAN_3684 and MXAN_0781

2. ATP:alpha-D-glucose-1-phosphate adenylyltransferase [c] (rxn00695_c), EC 2.7.7.27
   ATP + Glucose-1-phosphate + H+ -> ADPglucose + PPi  (cytosol)
   Genes: MXAN_1524

3. beta-D-Glucose 1-phosphate 1,6-phosphomutase (rxn01967_c), EC 5.4.2.6
   beta-D-Glucose 1-phosphate <-> beta-D-Glucose 6-phosphate  (cytosol)
   Genes: MXAN_2697

4. Amylomaltase (maltotriose) (rxn08126_c), EC 2.4.1.25, 3.2.1.20, 2.4.1.8, 4.2.1.131
   Maltose + Amylotriose <-> D-Glucose + Maltotetraose  (cytosol)
   Genes: MXAN_0529 and MXAN_6463

5. Amylomaltase (maltotetraose) (rxn08127_c), EC 2.4.1.25, 3.2.1.20, 2.4.1.8, 4.2.1.131
   Maltose + Maltotetraose <-> D-Glucose + Maltopentaose  (cytosol)
   Genes: MXAN_0529 and MXAN_6463

6. Amylomaltase (maltopentaose) (rxn08128_c), EC 2.4.1.25, 3.2.1.20, 2.4.1.8, 4.2.1.131
   Maltose + Maltopentaose <-> D-Glucose + Maltohexaose  (cytosol)
   Genes: MXAN_0529 and MXAN_6463

7. UDP-D-glucuronate carboxy-lyase (UDP-D-xylose-forming) [c] (rxn01007_c), EC 4.1.1.35
   H+ + UDPglucuronate -> UDP-xylose + CO2  (cytosol)
   Genes: MXAN_3506